Phenylalanine metabolism in Akkermansia muciniphila (strain ATCC BAA-835)
Subsystem of Path2Models BMID000000140891, a genome-scale metabolic model of Akkermansia muciniphila (strain ATCC BAA-835). It holds 6 reactions and 5 genes.
The model assigns no subsystems; reactions are grouped by the KEGG pathway of their KEGG reaction, so a group may be only a fragment of its pathway. Arrows are two-way because the pipeline did not curate directions.

1. L-Phenylalanine:2-oxoglutarate aminotransferase (MNXR32168_i), EC 2.6.1.1, 2.6.1.24, 2.6.1.42, 2.6.1.5, 2.6.1.57, 2.6.1.58, 2.6.1.60, 2.6.1.7, 2.6.1.9
   2-oxoglutarate + L-phenylalanine <=> keto-phenylpyruvate + L-glutamate  (intracellular)
   Genes: Amuc_2138 or Amuc_1589
   KEGG R00694

2. L-phenylalanine:NAD+ oxidoreductase (deaminating) (MNXR7121_i), EC 1.4.1.20, 1.4.1.9
   H2O + NAD(+) + L-phenylalanine <=> H(+) + NADH(2-) + NH4(+) + keto-phenylpyruvate  (intracellular)
   Genes: Amuc_1589 or Amuc_2138
   KEGG R00688

3. Phenylethylalcohol:NAD+ oxidoreductase (MNXR15084_i), EC 1.1.1.1, 1.1.1.90
   H(+) + NADH(2-) + phenylacetaldehyde <=> 2-phenylethanol + NAD(+)  (intracellular)
   Genes: MetaCyc_GHZ7_1225_MONOMER or MetaCyc_GHZ7_2177_MONOMER
   KEGG R02611

4. acetaldehyde:NAD+ oxidoreductase (CoA-acetylating) (MNXR353_i), EC 1.2.1.10
   H(+) + NADH(2-) + acetyl-CoA(4-) <=> CoA + acetaldehyde + NAD(+)  (intracellular)
   Genes: MetaCyc_GHZ7_2126_MONOMER
   KEGG R00228

5. L-Phenylalanine:oxygen oxidoreductase (deaminating) (MNXR10200_i), EC 1.4.3.2
   H2O + dioxygen + L-phenylalanine <=> NH4(+) + keto-phenylpyruvate + hydrogen peroxide  (intracellular)
   Genes: Amuc_1589 or Amuc_2138
   KEGG R00689

6. L-phenylalanine:pyruvate aminotransferase (MNXR8072_i), EC 2.6.1.58
   pyruvate + L-phenylalanine <=> keto-phenylpyruvate + L-alanine zwitterion  (intracellular)
   Genes: Amuc_1589 or Amuc_2138
   KEGG R00692

Genes: Amuc_2138, Amuc_1589, MetaCyc_GHZ7_1225_MONOMER, MetaCyc_GHZ7_2177_MONOMER, MetaCyc_GHZ7_2126_MONOMER